tRNA Charging in an organism or community that the file does not name
Subsystem of iBWG_1329 (pascalaldo/bigg_models_data), a genome-scale metabolic model of an organism or community that the file does not name. It holds 22 reactions and 23 genes.

reaction | equation | compartment | EC | gene rule | PMID
Alanyl-tRNA synthetase | tRNA(Ala) + ATP + L-Alanine => AMP + L-Alanyl-tRNA(Ala) + Diphosphate | cytosol | 6.1.1.7 | BWG_2433 | -
Arginyl-tRNA synthetase | ATP + tRNA(Arg) + L-Arginine => AMP + L-Arginyl-tRNA(Arg) + Diphosphate | cytosol | 6.1.1.19 | BWG_1690 | -
Asparaginyl-tRNA synthetase | ATP + tRNA(Asn) + L-Asparagine => L-Asparaginyl-tRNA(Asn) + AMP + Diphosphate | cytosol | 6.1.1.22 | BWG_0782 | -
Aspartyl-tRNA synthetase | ATP + L-Aspartate + tRNA(Asp) => AMP + L-Aspartyl-tRNA(Asp) + Diphosphate | cytosol | 6.1.1.12, 6.1.1.23 | BWG_1680 | -
Cysteinyl-tRNA synthetase | ATP + L-Cysteine + tRNA(Cys) => AMP + Diphosphate + L-Cysteinyl-tRNA(Cys) | cytosol | 6.1.1.15, 6.1.1.16 | BWG_0401 | -
Glutaminyl-tRNA synthetase | ATP + tRNA(Gln) + L-Glutamine => L-Glutaminyl-tRNA(Gln) + AMP + Diphosphate | cytosol | 6.1.1.18 | BWG_0540 | -
Glycyl-tRNA synthetase | Glycine + ATP + tRNA(Gly) => AMP + Glycyl-tRNA(Gly) + Diphosphate | cytosol | 6.1.1.14 | BWG_3248 and BWG_3249 | -
Histidyl-tRNA synthetase | ATP + L-Histidine + tRNA(His) => L-Histidyl-tRNA(His) + AMP + Diphosphate | cytosol | 6.1.1.21 | BWG_2278 | -
Isoleucyl-tRNA synthetase | ATP + tRNA(Ile) + L-Isoleucine => L-Isoleucyl-tRNA(Ile) + AMP + Diphosphate | cytosol | 6.1.1.5 | BWG_0024 | -
Leucyl-tRNA synthetase | ATP + tRNA(Leu) + L-Leucine => AMP + L-Leucyl-tRNA(Leu) + Diphosphate | cytosol | 6.1.1.4 | BWG_0513 | -
Lysyl-tRNA synthetase | ATP + tRNA(Lys) + L-Lysine => L-Lysine-tRNA (Lys) + AMP + Diphosphate | cytosol | 6.1.1.6 | BWG_2615 | -
Methionyl-tRNA synthetase | tRNA(Met) + ATP + L-Methionine => AMP + Diphosphate + L-Methionyl-tRNA (Met) | cytosol | 6.1.1.10 | BWG_1900 | -
Methionyl-tRNA formyltransferase | 10-Formyltetrahydrofolate + L-Methionyl-tRNA (Met) => 5,6,7,8-Tetrahydrofolate + H+ + N-Formylmethionyl-tRNA | cytosol | 2.1.2.9 | BWG_2978 | -
Phenylalanyl-tRNA synthetase | L-Phenylalanine + ATP + tRNA(Phe) => AMP + L-Phenylalanyl-tRNA(Phe) + Diphosphate | cytosol | 6.1.1.20 | BWG_1527 and BWG_1528 | -
Prolyl-tRNA synthetase | ATP + tRNA(Pro) + L-Proline => AMP + Diphosphate + L-Prolyl-tRNA(Pro) | cytosol | 6.1.1.15 | BWG_0187 | -
Seryl-tRNA synthetase | ATP + L-Serine + tRNA(Ser) => AMP + Diphosphate + L-Seryl-tRNA(Ser) | cytosol | 6.1.1.11 | BWG_0745 | -
Seryl-tRNA synthetase (selenocystein) | ATP + L-Serine + tRNA(SeCys) => AMP + L-Seryl-tRNA(Sec) + Diphosphate | cytosol | 6.1.1.11 | BWG_0745 | -
selenocysteine synthase | L-Seryl-tRNA(Sec) + Selenophosphate => Phosphate + H+ + L-Selenocysteinyl-tRNA(Sec) | cytosol | 2.9.1.1 | BWG_3281 | -
Threonyl-tRNA synthetase | tRNA(Thr) + ATP + L-Threonine => AMP + L-Threonyl-tRNA(Thr) + Diphosphate | cytosol | 6.1.1.3 | BWG_1533 | -
Tryptophanyl-tRNA synthetase | ATP + L-Tryptophan + tRNA(Trp) => AMP + Diphosphate + L-Tryptophanyl-tRNA(Trp) | cytosol | 6.1.1.2 | BWG_3075 | -
tyrosyl-tRNA synthetase | ATP + tRNA(Tyr) + L-Tyrosine => AMP + Diphosphate + L-Tyrosyl-tRNA(Tyr) | cytosol | 6.1.1.1 | BWG_1452 | -
Valyl-tRNA synthetase | ATP + L-Valine + tRNA(Val) => AMP + L-Valyl-tRNA(Val) + Diphosphate | cytosol | 6.1.1.9 | BWG_3964 | -